Path2Models BMID000000141995: Glycolysis / Gluconeogenesis
Organism: Chlamydia trachomatis serovar L2b (strain UCH-1/proctitis)
27 reactions and 32 genes.
The model assigns no subsystems; reactions are grouped by the KEGG pathway of their KEGG reaction, so a group may be only a fragment of its pathway. Arrows are two-way because the pipeline did not curate directions.

- D-fructofuranose 1,6-bisphosphate(4-) ⇌ D-glyceraldehyde 3-phosphate + glycerone phosphate in the intracellular. D-fructose-1,6-bisphosphate D-glyceraldehyde-3-phosphate-lyase (glycerone-phosphate-forming) (EC 4.1.2.13), encoded by CTLon_0462 or MetaCyc_GJU4_226_MONOMER.
- H(+) + NADH(2-) + 3-phosphonato-D-glyceroyl phosphate(4-) ⇌ D-glyceraldehyde 3-phosphate + NAD(+) + phosphate in the intracellular. D-glyceraldehyde-3-phosphate:NAD+ oxidoreductase (phosphorylating) (EC 1.2.1.12, 1.2.1.13, 1.2.1.59), encoded by CTLon_0762.
- glycerone phosphate ⇌ D-glyceraldehyde 3-phosphate in the intracellular. D-glyceraldehyde-3-phosphate aldose-ketose-isomerase (EC 5.3.1.1), encoded by CTLon_0578 or MetaCyc_GJU4_346_MONOMER.
- H(+) + 3-phosphonato-D-glyceroyl phosphate(4-) + NADPH ⇌ NADP(+) + D-glyceraldehyde 3-phosphate + phosphate in the intracellular. D-glyceraldehyde-3-phosphate:NADP+ oxidoreductase (phosphorylating) (EC 1.2.1.13, 1.2.1.59), encoded by CTLon_0762 or MetaCyc_GJU4_536_MONOMER.
- H2O + NADP(+) + D-glyceraldehyde 3-phosphate ⇌ 2 H(+) + 3-phospho-D-glycerate + NADPH in the intracellular. D-glyceraldehyde 3-phosphate:NADP+ oxidoreductase (EC 1.2.1.9), encoded by MetaCyc_GJU4_536_MONOMER.
- 3-phospho-D-glycerate ⇌ 2-phospho-D-glycerate in the intracellular. 2-Phospho-D-glycerate 2,3-phosphomutase (EC 5.4.2.1, 5.4.2.4), encoded by CTLon_0091 or MetaCyc_GJU4_763_MONOMER.
- H2O + phosphoenolpyruvate ⇌ 2-phospho-D-glycerate in the intracellular. 2-phospho-D-glycerate hydro-lyase (phosphoenolpyruvate-forming) (EC 4.2.1.11), encoded by CTLon_0844 or MetaCyc_GJU4_618_MONOMER.
- 3-phosphonato-D-glyceroyl phosphate(4-) + ADP ⇌ 3-phospho-D-glycerate + ATP in the intracellular. ATP:3-phospho-D-glycerate 1-phosphotransferase (EC 2.7.2.3), encoded by CTLon_0062 or MetaCyc_GJU4_733_MONOMER.
- H(+) + NADH(2-) + Enzyme N6-(lipoyl)lysine ⇌ dihydrolipoylprotein + NAD(+) in the intracellular. enzyme N6-(dihydrolipoyl)lysine:NAD+ oxidoreductase (EC 1.8.1.4), encoded by CTLon_0814 or CTLon_0305 or CTLon_0306 or CTLon_0653 or CTLon_0592 or CTLon_0493 or CTLon_0494 or CTLon_0495.
- dihydrolipoylprotein + acetyl-CoA(4-) ⇌ CoA + [Dihydrolipoyllysine-residue acetyltransferase] S-acetyldihydrolipoyllysine in the intracellular. acetyl-CoA:enzyme N6-(dihydrolipoyl)lysine S-acetyltransferase (EC 2.3.1.12), encoded by CTLon_0495 or CTLon_0493 or CTLon_0494 or CTLon_0814.
- H(+) + [Dihydrolipoyllysine-residue acetyltransferase] S-acetyldihydrolipoyllysine + Thiamine diphosphate ⇌ 2-Hydroxyethyl-ThPP + Enzyme N6-(lipoyl)lysine in the intracellular. R03270 (EC 1.2.4.1), encoded by CTLon_0493 or CTLon_0494 or CTLon_0495 or CTLon_0814.
- H(+) + H(+) + pyruvate + Thiamine diphosphate ⇌ CO(2) + 2-Hydroxyethyl-ThPP in the intracellular. pyruvate:thiamin diphosphate acetaldehydetransferase (decarboxylating) (EC 1.2.4.1, 2.2.1.6, 4.1.1.1), encoded by CTLon_0493 or CTLon_0494 or CTLon_0495 or CTLon_0814 or MetaCyc_GJU4_259_MONOMER or MetaCyc_GJU4_260_MONOMER or MetaCyc_GJU4_261_MONOMER.
- H(+) + oxaloacetate + GTP ⇌ CO(2) + GDP(2-) + phosphoenolpyruvate in the intracellular. GTP:oxaloacetate carboxy-lyase (adding GTP;phosphoenolpyruvate-forming) (EC 4.1.1.32), encoded by CTLon_0079 or MetaCyc_GJU4_751_MONOMER.
- H(+) + CO(2) + phosphoenolpyruvate + IDP ⇌ ITP(3-) + oxaloacetate in the intracellular. ITP:oxaloacetate carboxy-lyase (adding ITP; phosphoenolpyruvate-forming) (EC 4.1.1.32, 4.1.1.49), encoded by CTLon_0079.
- CO(2) + ADP + phosphoenolpyruvate ⇌ ATP + oxaloacetate in the intracellular. ATP:oxaloacetate carboxy-lyase (transphosphorylating;phosphoenolpyruvate-forming) (EC 4.1.1.49), encoded by CTLon_0079 or MetaCyc_GJU4_751_MONOMER.
- H(+) + CO(2) + reduced ferredoxin + acetyl-CoA(4-) ⇌ CoA + oxidized ferredoxin + pyruvate in the intracellular. pyruvate:ferredoxin 2-oxidoreductase (CoA-acetylating) (EC 1.2.7.-, 1.2.7.1), encoded by CTLon_0493 or CTLon_0494 or CTLon_0495 or CTLon_0814.
- pyruvate + ATP ⇌ H(+) + ADP + phosphoenolpyruvate in the intracellular. ATP:pyruvate 2-O-phosphotransferase (EC 2.7.1.40), encoded by CTLon_0583 or CTLon_0757 or MetaCyc_GJU4_351_MONOMER.
- H(+) + NADH(2-) + pyruvate ⇌ (S)-lactate + NAD(+) in the intracellular. (S)-Lactate:NAD+ oxidoreductase (EC 1.1.1.27), no gene assigned.
- H(+) + D-fructofuranose 1,6-bisphosphate(4-) + ADP ⇌ ATP + beta-D-fructofuranose 6-phosphate(2-) in the intracellular. ATP:D-fructose-6-phosphate 1-phosphotransferase (EC 2.7.1.11), encoded by CTLon_0452.
- beta-D-fructofuranose 6-phosphate(2-) ⇌ alpha-D-glucose 6-phosphate(2-) in the intracellular. alpha-D-Glucose 6-phosphate ketol-isomerase (EC 5.3.1.9), encoded by CTLon_0630 or MetaCyc_GJU4_399_MONOMER.
- alpha-D-glucose 6-phosphate(2-) ⇌ beta-D-glucose 6-phosphate(2-) in the intracellular. alpha-D-Glucose 6-phosphate ketol-isomerase (EC 5.1.3.15, 5.3.1.9), encoded by CTLon_0630.
- beta-D-fructofuranose 6-phosphate(2-) ⇌ beta-D-glucose 6-phosphate(2-) in the intracellular. D-glucose-6-phosphate aldose-ketose-isomerase (EC 5.3.1.9), encoded by CTLon_0630 or MetaCyc_GJU4_399_MONOMER.
- H(+) + beta-D-glucose 6-phosphate(2-) + ADP ⇌ beta-D-glucose + ATP in the intracellular. ATP:beta-D-glucose 6-phosphotransferase (EC 2.7.1.1, 2.7.1.2), no gene assigned.
- beta-D-glucose ⇌ alpha-D-glucose in the intracellular. D-glucose 1-epimerase (EC 5.1.3.3), no gene assigned.
- alpha-D-glucose 6-phosphate(2-) ⇌ alpha-D-glucose 1-phosphate(2-) in the intracellular. alpha-D-Glucose 1-phosphate 1,6-phosphomutase (EC 5.4.2.10, 5.4.2.2, 5.4.2.5, 5.4.2.6, 5.4.2.8), encoded by MetaCyc_GJU4_309_MONOMER.
- H2O + D-fructofuranose 1,6-bisphosphate(4-) ⇌ beta-D-fructofuranose 6-phosphate(2-) + phosphate in the intracellular. D-Fructose-1,6-bisphosphate 1-phosphohydrolase (EC 3.1.3.11), encoded by CTLon_0452.
- H(+) + AMP + D-fructofuranose 1,6-bisphosphate(4-) ⇌ ADP + beta-D-fructofuranose 6-phosphate(2-) in the intracellular. ADP:D-fructose-6-phosphate 1-phosphotransferase (EC 2.7.1.146), encoded by CTLon_0452.

Genes: CTLon_0462, MetaCyc_GJU4_226_MONOMER, CTLon_0493, CTLon_0494, CTLon_0495, CTLon_0814, MetaCyc_GJU4_259_MONOMER, MetaCyc_GJU4_260_MONOMER, MetaCyc_GJU4_261_MONOMER, CTLon_0583, CTLon_0757, MetaCyc_GJU4_351_MONOMER, CTLon_0844, MetaCyc_GJU4_618_MONOMER, CTLon_0091, MetaCyc_GJU4_763_MONOMER, CTLon_0762, CTLon_0578, MetaCyc_GJU4_346_MONOMER, CTLon_0452, CTLon_0630, MetaCyc_GJU4_399_MONOMER, CTLon_0305, CTLon_0306, CTLon_0653, CTLon_0592, CTLon_0062, MetaCyc_GJU4_733_MONOMER, CTLon_0079, MetaCyc_GJU4_751_MONOMER, MetaCyc_GJU4_536_MONOMER, MetaCyc_GJU4_309_MONOMER